A KEGG organism pathway
Organism: Borrelia miyamotoi CT14D4 (Prokaryotes > Bacteria > Spirochaetota > Borrelia)
Derived from the reference map by orthology, which does not show that the pathway is active here.

[Reaction sequence 1 (genes listed for only part of it)]
1. Acetyl-CoA <=> Acetoacetyl-CoA. 2 Acetyl-CoA <=> CoA + Acetoacetyl-CoA (R00238, EC 2.3.1.9). Catalysed by acetyl-CoA C-acetyltransferase: RJ61_00525.
2. Acetoacetyl-CoA + Acetyl-CoA <=> (S)-3-Hydroxy-3-methylglutaryl-CoA. (S)-3-Hydroxy-3-methylglutaryl-CoA + CoA <=> Acetyl-CoA + H2O + Acetoacetyl-CoA (R01978, EC 2.3.3.10). Catalysed by hydroxymethylglutaryl-CoA synthase: RJ61_03350.
3. (S)-3-Hydroxy-3-methylglutaryl-CoA <=> (R)-Mevalonate. Reaction R02082. No gene is listed for this step.
4. (R)-Mevalonate <=> (R)-5-Phosphomevalonate. ATP + (R)-Mevalonate <=> ADP + (R)-5-Phosphomevalonate (R02245, EC 2.7.1.36). Catalysed by mevalonate kinase: RJ61_03375.
5. (R)-5-Phosphomevalonate <=> (R)-5-Diphosphomevalonate. ATP + (R)-5-Phosphomevalonate <=> ADP + (R)-5-Diphosphomevalonate (R03245, EC 2.7.4.2). Catalysed by phosphomevalonate kinase: RJ61_03370.
6. (R)-5-Diphosphomevalonate <=> Isopentenyl diphosphate. ATP + (R)-5-Diphosphomevalonate <=> ADP + Orthophosphate + Isopentenyl diphosphate + CO2 (R01121, EC 4.1.1.33). Catalysed by diphosphomevalonate decarboxylase: RJ61_03365.
7. Isopentenyl diphosphate <=> Dimethylallyl diphosphate (R01123, EC 5.3.3.2). Catalysed by isopentenyl-diphosphate Delta-isomerase: RJ61_03355.

[Further reactions]
  (S)-3-Hydroxy-3-methylglutaryl-CoA <=> (R)-Mevalonate. (R)-Mevalonate + CoA + 2 NAD+ <=> (S)-3-Hydroxy-3-methylglutaryl-CoA + 2 NADH + 2 H+ (R02081, EC 1.1.1.88). Catalysed by hydroxymethylglutaryl-CoA reductase: RJ61_03360.
  L-Glutamate <=> L-Glutamyl-tRNA(Glu). tRNA(Glu) + L-Glutamate + ATP <=> L-Glutamyl-tRNA(Glu) + Diphosphate + AMP (R05578, EC 6.1.1.17). Catalysed by glutamyl-tRNA synthetase: RJ61_01790.
  2-Phosphoglycolate <=> Glycolate. 2-Phosphoglycolate + H2O <=> Glycolate + Orthophosphate (R01334, EC 3.1.3.18). Catalysed by phosphoglycolate phosphatase: RJ61_03315.
  Glycine <=> L-Serine. 5,10-Methylenetetrahydrofolate + Glycine + H2O <=> Tetrahydrofolate + L-Serine (R00945, EC 2.1.2.1). Catalysed by glycine hydroxymethyltransferase: glyA (RJ61_02925).
  D-Mannose 6-phosphate <=> D-Mannose 1-phosphate (R01818, EC 5.4.2.8). Catalysed by phosphomannomutase: RJ61_04140.
  Anthraniloyl-CoA <=> 2-Methylquinolin-4-ol. Anthraniloyl-CoA + 2 Malonyl-CoA <=> 2-Methylquinolin-4-ol + 3 CO2 + 3 CoA (R12049, EC 2.3.1.-). Catalysed by acyl carrier protein: RJ61_03460.
  L-Methionine <=> S-Adenosyl-L-methionine. Orthophosphate + Diphosphate + S-Adenosyl-L-methionine <=> ATP + L-Methionine + H2O (R00177, EC 2.5.1.6). Catalysed by S-adenosylmethionine synthetase: RJ61_01810.
  Carbamoyl phosphate <=> L-Citrulline. Carbamoyl phosphate + L-Ornithine <=> Orthophosphate + L-Citrulline (R01398, EC 2.1.3.3). Catalysed by ornithine carbamoyltransferase: RJ61_04170.
  trans,trans-Farnesyl diphosphate <=> di-trans,poly-cis-Undecaprenyl diphosphate. trans,trans-Farnesyl diphosphate + 8 Isopentenyl diphosphate <=> di-trans,poly-cis-Undecaprenyl diphosphate + 8 Diphosphate (R06447, EC 2.5.1.31). Catalysed by undecaprenyl diphosphate synthase: RJ61_00580.
  trans,trans-Farnesyl diphosphate <=> all-trans-Octaprenyl diphosphate. trans,trans-Farnesyl diphosphate + 5 Isopentenyl diphosphate <=> all-trans-Octaprenyl diphosphate + 5 Diphosphate (R09248, EC 2.5.1.90). Catalysed by octaprenyl-diphosphate synthase: RJ61_01540.
  Pyruvate <=> Phosphoenolpyruvate. ATP + Pyruvate <=> ADP + Phosphoenolpyruvate (R00200, EC 2.7.1.40). Catalysed by pyruvate kinase: RJ61_01690.
  Dimethylallyl diphosphate <=> tRNA containing 6-isopentenyladenosine. Dimethylallyl diphosphate + tRNA adenine <=> Diphosphate + tRNA containing 6-isopentenyladenosine (R01122, EC 2.5.1.75). Catalysed by tRNA dimethylallyltransferase: miaA (RJ61_04070).
  3-Phospho-D-glycerate <=> 3-Phospho-D-glyceroyl phosphate. ATP + 3-Phospho-D-glycerate <=> ADP + 3-Phospho-D-glyceroyl phosphate (R01512, EC 2.7.2.3). Catalysed by phosphoglycerate kinase: pgk (RJ61_00265).
  2-Phospho-D-glycerate <=> Phosphoenolpyruvate. 2-Phospho-D-glycerate <=> Phosphoenolpyruvate + H2O (R00658, EC 4.2.1.11). Catalysed by enolase 1/2/3: eno (RJ61_01635).
  2-Phospho-D-glycerate <=> 3-Phospho-D-glycerate (R01518, EC 5.4.2.11). Catalysed by 2,3-bisphosphoglycerate-dependent phosphoglycerate mutase: gpmA (RJ61_03225).
  Ammonia <=> Carbamoyl phosphate. ATP + Ammonia + HCO3- <=> ADP + Carbamoyl phosphate + H2O (R00150, EC 2.7.2.2). Catalysed by carbamate kinase: RJ61_04180.
  ATP + Glycerol <=> ADP + sn-Glycerol 3-phosphate (R00847, EC 2.7.1.30). Catalysed by glycerol kinase: glpK (RJ61_01160).
  Phosphatidate <=> CDP-diacylglycerol. CTP + Phosphatidate <=> Diphosphate + CDP-diacylglycerol (R01799, EC 2.7.7.41). Catalysed by phosphatidate cytidylyltransferase: RJ61_00575.
  CDP-diacylglycerol <=> Phosphatidylcholine. CDP-diacylglycerol + Choline <=> CMP + Phosphatidylcholine (R05794, EC 2.7.8.24). Catalysed by phosphatidylcholine synthase: RJ61_01205.
  Phosphatidate <=> 1-Acyl-sn-glycerol 3-phosphate. Phosphatidate + CoA <=> 1-Acyl-sn-glycerol 3-phosphate + Acyl-CoA (R02241, EC 2.3.1.51). Catalysed by 1-acyl-sn-glycerol-3-phosphate acyltransferase: RJ61_00180.
  ADP <=> ATP. ATP + NDP <=> ADP + Nucleoside triphosphate (R00331, EC 2.7.4.6). Catalysed by nucleoside-diphosphate kinase: RJ61_02280.
  sn-Glycerol 3-phosphate <=> Glycerone phosphate. sn-Glycerol 3-phosphate + NAD+ <=> Glycerone phosphate + NADH + H+ (R00842, EC 1.1.1.94). Catalysed by glycerol-3-phosphate dehydrogenase (NAD(P)+): RJ61_01770.
  sn-Glycerol 3-phosphate <=> Glycerone phosphate. sn-Glycerol 3-phosphate + NADP+ <=> Glycerone phosphate + NADPH + H+ (R00844, EC 1.1.1.94). Catalysed by glycerol-3-phosphate dehydrogenase (NAD(P)+): RJ61_01770.
  sn-Glycerol 3-phosphate <=> Glycerone phosphate. sn-Glycerol 3-phosphate + FAD <=> Glycerone phosphate + FADH2 (R00848, EC 1.1.5.3). Catalysed by glycerol-3-phosphate dehydrogenase: RJ61_01175.
  sn-Glycerol 3-phosphate <=> 1-Acyl-sn-glycerol 3-phosphate. sn-Glycerol 3-phosphate + Acyl-CoA <=> 1-Acyl-sn-glycerol 3-phosphate + CoA (R00851, EC 2.3.1.15). Catalysed by glycerol-3-phosphate O-acyltransferase: RJ61_01595.
  D-Fructose 6-phosphate <=> D-Fructose 1,6-bisphosphate. ATP + D-Fructose 6-phosphate <=> ADP + D-Fructose 1,6-bisphosphate (R00756, EC 2.7.1.11). Catalysed by 6-phosphofructokinase 1: RJ61_03585.
  D-Fructose 1,6-bisphosphate <=> Glycerone phosphate + D-Glyceraldehyde 3-phosphate (R01068, EC 4.1.2.13). Catalysed by fructose-bisphosphate aldolase, class II: RJ61_02165.
  D-Glyceraldehyde 3-phosphate <=> Glycerone phosphate (R01015, EC 5.3.1.1). Catalysed by triosephosphate isomerase (TIM): tpiA (RJ61_00260).
  D-Glyceraldehyde 3-phosphate <=> 3-Phospho-D-glyceroyl phosphate. D-Glyceraldehyde 3-phosphate + Orthophosphate + NAD+ <=> 3-Phospho-D-glyceroyl phosphate + NADH + H+ (R01061, EC 1.2.1.12). Catalysed by glyceraldehyde 3-phosphate dehydrogenase (phosphorylating): RJ61_00270.
  D-Ribose 5-phosphate <=> 5-Phospho-alpha-D-ribose 1-diphosphate. ATP + D-Ribose 5-phosphate <=> AMP + 5-Phospho-alpha-D-ribose 1-diphosphate (R01049, EC 2.7.6.1). Catalysed by ribose-phosphate pyrophosphokinase: RJ61_02670.
  D-Ribose 5-phosphate <=> D-Ribulose 5-phosphate (R01056, EC 5.3.1.6). Catalysed by ribose 5-phosphate isomerase A: RJ61_03220.
  D-Fructose 6-phosphate <=> D-Fructose 1,6-bisphosphate. Diphosphate + D-Fructose 6-phosphate <=> Orthophosphate + D-Fructose 1,6-bisphosphate (R00764, EC 2.7.1.90). Catalysed by diphosphate-dependent phosphofructokinase: RJ61_00095.
  L-Arginine <=> L-Citrulline. L-Arginine + H2O <=> L-Citrulline + Ammonia (R00552, EC 3.5.3.6). Catalysed by arginine deiminase: RJ61_04165.
  D-Glucose 1-phosphate <=> alpha-D-Glucose 6-phosphate (R00959, EC 5.4.2.2). Catalysed by phosphoglucomutase: RJ61_00015.
  alpha-D-Glucose 6-phosphate <=> beta-D-Glucose 6-phosphate (R02739, EC 5.3.1.9). Catalysed by glucose-6-phosphate isomerase: pgi (RJ61_03600).
  beta-D-Glucose 6-phosphate <=> D-Glucono-1,5-lactone 6-phosphate. beta-D-Glucose 6-phosphate + NADP+ <=> D-Glucono-1,5-lactone 6-phosphate + NADPH + H+ (R02736, EC 1.1.1.363, 1.1.1.49). Catalysed by glucose-6-phosphate 1-dehydrogenase: RJ61_03115.
  D-Glucono-1,5-lactone 6-phosphate <=> 6-Phospho-D-gluconate. D-Glucono-1,5-lactone 6-phosphate + H2O <=> 6-Phospho-D-gluconate (R02035, EC 3.1.1.31). Catalysed by 6-phosphogluconolactonase: RJ61_01070.
  6-Phospho-D-gluconate <=> D-Ribulose 5-phosphate. 6-Phospho-D-gluconate + NADP+ <=> D-Ribulose 5-phosphate + CO2 + NADPH + H+ (R01528, EC 1.1.1.44). Catalysed by 6-phosphogluconate dehydrogenase: RJ61_02755.
  6-Phospho-D-gluconate <=> D-Ribulose 5-phosphate. 6-Phospho-D-gluconate + NAD+ <=> D-Ribulose 5-phosphate + CO2 + NADH + H+ (R10221, EC 1.1.1.343). Catalysed by 6-phosphogluconate dehydrogenase: RJ61_02755.
  beta-D-Glucose 6-phosphate <=> D-Glucono-1,5-lactone 6-phosphate. beta-D-Glucose 6-phosphate + NAD+ <=> D-Glucono-1,5-lactone 6-phosphate + NADH + H+ (R10907, EC 1.1.1.363). Catalysed by glucose-6-phosphate 1-dehydrogenase: RJ61_03115.
  alpha-D-Glucose 6-phosphate <=> beta-D-Fructose 6-phosphate (R02740, EC 5.3.1.9). Catalysed by glucose-6-phosphate isomerase: pgi.
  alpha-D-Glucose 6-phosphate <=> D-Fructose 6-phosphate (R13199, EC 5.3.1.9). Catalysed by glucose-6-phosphate isomerase: pgi.
  D-Glucose 1-phosphate <=> D-Glucose 6-phosphate (R08639, EC 5.4.2.2). Catalysed by phosphoglucomutase: RJ61_00015.
  D-Glucose 6-phosphate <=> D-Fructose 6-phosphate (R00771, EC 5.3.1.9). Catalysed by glucose-6-phosphate isomerase: pgi.
  Starch <=> D-Glucose 1-phosphate. Starch + Orthophosphate <=> Amylose + D-Glucose 1-phosphate (R02111, EC 2.4.1.1). Catalysed by 4-alpha-glucanotransferase: RJ61_00785.
  AMP <=> ADP. ATP + AMP <=> 2 ADP (R00127, EC 2.7.4.3). Catalysed by adenylate kinase: RJ61_02000.
  Xanthosine 5'-phosphate <=> Xanthine. Xanthosine 5'-phosphate + Diphosphate <=> Xanthine + 5-Phospho-alpha-D-ribose 1-diphosphate (R02142, EC 2.4.2.8). Catalysed by hypoxanthine phosphoribosyltransferase: RJ61_02035.
  (S)-Lactate <=> Pyruvate. (S)-Lactate + NAD+ <=> Pyruvate + NADH + H+ (R00703, EC 1.1.1.27). Catalysed by L-lactate dehydrogenase: ldh (RJ61_00415).
  Apo-[acyl-carrier protein] <=> Acyl-carrier protein. CoA + Apo-[acyl-carrier protein] <=> Adenosine 3',5'-bisphosphate + Acyl-carrier protein (R01625, EC 2.7.8.7). Catalysed by holo-[acyl-carrier protein] synthase: RJ61_00045.
  1-(5'-Phosphoribosyl)-5-amino-4-(N-succinocarboxamide)-imidazole <=> 1-(5'-Phosphoribosyl)-5-amino-4-imidazolecarboxamide. 1-(5'-Phosphoribosyl)-5-amino-4-(N-succinocarboxamide)-imidazole <=> Fumarate + 1-(5'-Phosphoribosyl)-5-amino-4-imidazolecarboxamide (R04559, EC 4.3.2.2). Catalysed by adenylosuccinate lyase: RJ61_02045.
  UDP-glucose <=> D-Glucose 1-phosphate. UTP + D-Glucose 1-phosphate <=> Diphosphate + UDP-glucose (R00289, EC 2.7.7.9). Catalysed by UTP--glucose-1-phosphate uridylyltransferase: RJ61_00990.

The pathway described above: Biosynthesis of secondary metabolites - Borrelia miyamotoi CT14D4
KEGG pathway bmiy01110
Class: Pathway map
